Cardiolipin Biosynthesis CL(12:0/14:0/14:0/a-25:0) (SMP0264325, PW266119)

Organism: Mus musculus
Category: Metabolite Pathway / Metabolic
Propagated by homology from PW191627

Summary:
Cardiolipin (CL) is an important component of the inner mitochondrial membrane where it constitutes about 20% of the total lipid composition. It is essential for the optimal function of numerous enzymes that are involved in mitochondrial energy metabolism (Wikipedia). Cardiolipin biosynthesis occurs mainly in the mitochondria, but there also exists an alternative synthesis route for CDP-diacylglycerol that takes place in the endoplasmic reticulum. This second route may supplement this pathway. All membrane-localized enzymes are coloured dark green in the image. First, dihydroxyacetone phosphate (or glycerone phosphate) from glycolysis is used by the cytosolic enzyme glycerol-3-phosphate dehydrogenase [NAD(+)] to synthesize sn-glycerol 3-phosphate. Second, the mitochondrial outer membrane enzyme glycerol-3-phosphate acyltransferase esterifies an acyl-group to the sn-1 position of sn-glycerol 3-phosphate to form 1-acyl-sn-glycerol 3-phosphate (lysophosphatidic acid or LPA). Third, the enzyme 1-acyl-sn-glycerol-3-phosphate acyltransferase converts LPA into phosphatidic acid (PA or 1,2-diacyl-sn-glycerol 3-phosphate) by esterifying an acyl-group to the sn-2 position of the glycerol backbone. PA is then transferred to the inner mitochondrial membrane to continue cardiolipin synthesis. Fourth, magnesium-dependent phosphatidate cytidylyltransferase catalyzes the conversion of PA into CDP-diacylglycerol. Fifth, CDP-diacylglycerol--glycerol-3-phosphate 3-phosphatidyltransferase synthesizes phosphatidylglycerophosphate (PGP). Sixth, phosphatidylglycerophosphatase and protein-tyrosine phosphatase dephosphorylates PGP to form phosphatidylglycerol (PG). Last, cardiolipin synthase catalyzes the synthesis of cardiolipin by transferring a phosphatidyl group from a second CDP-diacylglycerol to PG. It requires a divalent metal cation cofactor.

Reactions among these elements:
1. Dihydroxyacetone phosphate + NADH => Glycerol 3-phosphate + NAD; catalysed by Glycerol-3-phosphate dehydrogenase [NAD(+)], cytoplasmic (Gpd1)
2. Lauroyl-CoA + Glycerol 3-phosphate => Coenzyme A + LysoPA(12:0/0:0); catalysed by Glycerol-3-phosphate acyltransferase (Gpam), glycerol-3-phosphate acyltransferase

Proteins:
Glycerol-3-phosphate dehydrogenase [NAD(+)], cytoplasmic (Gpd1, P13707); Glycerol-3-phosphate dehydrogenase [NAD(+)], cytoplasmic (Gpd1, Q5DTS5); 1-Acyl-sn-glycerol-3-phosphate acyltransferase epsilon (Agpat5, Q9D1E8); 1-acyl-sn-glycerol-3-phosphate acyltransferase epsilon (Agpat5, Q8CGN6); Phosphatidate cytidylyltransferase 2 (Cds2, Q99L43); Phosphatidate cytidylyltransferase 2 (Cds2, Q6NSU1); CDP-diacylglycerol--glycerol-3-phosphate 3-phosphatidyltransferase, mitochondrial (Pgs1, Q8BHF7); CDP-diacylglycerol--glycerol-3-phosphate 3-phosphatidyltransferase, mitochondrial (Pgs1, Q8R4R7); Phosphatidylglycerophosphatase and protein-tyrosine phosphatase 1 (Ptpmt1, Q66GT5); Phosphatidylglycerophosphatase and protein-tyrosine phosphatase 1 (Ptpmt1, Q9D622); Glycerol-3-phosphate acyltransferase

Genes in the diagram:
Gpam

Metabolites:
CDP-DG(12:0/14:0); Coenzyme A; Cytidine monophosphate; Cytidine triphosphate; Dihydroxyacetone phosphate; Glycerol 3-phosphate; Hydrogen Ion; Lauroyl-CoA; LysoPA(12:0/0:0); NAD; NADH; PA(12:0/14:0); PG(16:0/16:0); PGP(12:0/14:0); Phosphate; Pyrophosphate; Tetradecanoyl-CoA ; Water

References:
PMID 3027100, PMID 3755721, PMID 3015943, PMID 1721057, PMID 16682971, PMID 16141072